benzoyl-CoA degradation I (aerobic) in an organism or community that the file does not name
Subsystem of output_orthofinder_from_IAI1 (PaulineGHG/aucomana), a genome-scale metabolic model of an organism or community that the file does not name. It holds 3 reactions and 7 genes.

1. enoyl-CoA hydratase-isomerase
   (3S)-hydroxyadipyl-CoA <=> trans-2,3-dehydroadipyl-coA + H2O  (cytosol)
   Genes: (EcHS_A1481) or (EcHS_A1480) or (EcHS_A2492) or (EcHS_A4069)

2. 3-hydroxybutyryl-CoA dehydrogenase
   (3S)-hydroxyadipyl-CoA + NAD+ <=> H+ + 3-oxoadipyl-CoA + NADH  (cytosol)
   Genes: (EcHS_A1482) or (EcHS_A2492) or (EcHS_A4069) or (EcHS_A1482)

3. beta-ketoadipyl CoA thiolase
   3-oxoadipyl-CoA + CoA => succinyl-CoA + acetyl-CoA  (cytosol)
   Genes: (EcHS_A1479) or (EcHS_A1484)

Genes: EcHS_A1481, EcHS_A1480, EcHS_A2492, EcHS_A4069, EcHS_A1479, EcHS_A1484, EcHS_A1482